Cardiolipin Biosynthesis CL(i-14:0/i-14:0/i-18:0/18:2(9Z,11Z)) (SMP0062507, PW063459)

Organism: Homo sapiens
Category: Disease

Summary:
Cardiolipin (CL) is an important component of the inner mitochondrial membrane where it constitutes about 20% of the total lipid composition. It is essential for the optimal function of numerous enzymes that are involved in mitochondrial energy metabolism. (Wikipedia) Cardiolipin biosynthesis occurs mainly in the mitochondria, but there also exists an alternative synthesis route for CDP-diacylglycerol that takes place in the endoplasmic reticulum. This second route may supplement this pathway. All membrane-localized enzymes are coloured dark green in the image. First, dihydroxyacetone phosphate (or glycerone phosphate) from glycolysis is used by the cytosolic enzyme glycerol-3-phosphate dehydrogenase [NAD(+)] to synthesize sn-glycerol 3-phosphate. Second, the mitochondrial outer membrane enzyme glycerol-3-phosphate acyltransferase esterifies an acyl-group to the sn-1 position of sn-glycerol 3-phosphate to form 1-acyl-sn-glycerol 3-phosphate (lysophosphatidic acid or LPA). Third, the enzyme 1-acyl-sn-glycerol-3-phosphate acyltransferase converts LPA into phosphatidic acid (PA or 1,2-diacyl-sn-glycerol 3-phosphate) by esterifying an acyl-group to the sn-2 position of the glycerol backbone. PA is then transferred to the inner mitochondrial membrane to continue cardiolipin synthesis. Fourth, magnesium-dependent phosphatidate cytidylyltransferase catalyzes the conversion of PA into CDP-diacylglycerol. Fifth, CDP-diacylglycerol--glycerol-3-phosphate 3-phosphatidyltransferase synthesizes phosphatidylglycerophosphate (PGP). Sixth, phosphatidylglycerophosphatase and protein-tyrosine phosphatase dephosphorylates PGP to form phosphatidylglycerol (PG). Last, cardiolipin synthase catalyzes the synthesis of cardiolipin by transferring a phosphatidyl group from a second CDP-diacylglycerol to PG. It requires a divalent metal cation cofactor. Newly synthesized cardiolipins undergo remodeling, a process carried out by the enzyme tafazzin. A mutated tafazzin gene disrupts this post-synthetic remodeling and causes Barth syndrome (BTHS), an X-linked human disease (PMID: 16973164). BTHS patients seem to lack acyl specificity and consequently, many potential cardiolipin species can exist (PMID: 16226238).

Reactions:
1. NADH + Dihydroxyacetone phosphate + Hydrogen Ion => NAD + Glycerol 3-phosphate; catalysed by Glycerol-3-phosphate dehydrogenase [NAD(+)], cytoplasmic (GPD1)
2. Isotetradecanoyl-CoA + Glycerol 3-phosphate => Coenzyme A + LPA(i-14:0/0:0); catalysed by Glycerol-3-phosphate acyltransferase 1, mitochondrial (GPAM)
3. LPA(i-14:0/0:0) + Isotetradecanoyl-CoA => Coenzyme A + PA(i-14:0/i-14:0); catalysed by 1-acyl-sn-glycerol-3-phosphate acyltransferase epsilon (AGPAT5)
4. PA(i-14:0/i-14:0) + Cytidine triphosphate => CDP-DG(i-14:0/i-14:0) + Pyrophosphate; catalysed by Phosphatidate cytidylyltransferase 2 (CDS2); EC 2.7.7.41
5. CDP-DG(i-14:0/i-14:0) + Glycerol 3-phosphate => Cytidine monophosphate + PGP(i-14:0/i-14:0); catalysed by CDP-diacylglycerol--glycerol-3-phosphate 3-phosphatidyltransferase, mitochondrial (PGS1); EC 2.7.8.5
6. PGP(i-14:0/i-14:0) + Water => PG(i-14:0/i-14:0) + Phosphate; catalysed by Phosphatidylglycerophosphatase and protein-tyrosine phosphatase 1 (PTPMT1)
7. PG(i-14:0/i-14:0) + CDP-DG(i-18:0/18:2(9Z,11Z)) => Cytidine monophosphate + CL(i-14:0/i-14:0/i-18:0/18:2(9Z,11Z)); catalysed by Cardiolipin synthase (CRLS1)

Linked pathways:
Glycolysis via Dihydroxyacetone phosphate

Proteins:
Phosphatidate cytidylyltransferase 2 (CDS2, O95674); Cardiolipin synthase (CRLS1, Q9UJA2); CDP-diacylglycerol--glycerol-3-phosphate 3-phosphatidyltransferase, mitochondrial (PGS1, Q32NB8); Glycerol-3-phosphate acyltransferase 1, mitochondrial (GPAM, Q9HCL2); Glycerol-3-phosphate dehydrogenase [NAD(+)], cytoplasmic (GPD1, P21695); Phosphatidylglycerophosphatase and protein-tyrosine phosphatase 1 (PTPMT1, Q8WUK0); 1-acyl-sn-glycerol-3-phosphate acyltransferase epsilon (AGPAT5, Q9NUQ2)

Metabolites:
CDP-DG(i-14:0/i-14:0); CDP-DG(i-18:0/18:2(9Z,11Z)); CL(i-14:0/i-14:0/i-18:0/18:2(9Z,11Z)); Coenzyme A; Cytidine monophosphate; Cytidine triphosphate; Dihydroxyacetone phosphate; Glycerol 3-phosphate; Hydrogen Ion; Isotetradecanoyl-CoA; LPA(i-14:0/0:0); NAD; NADH; PA(i-14:0/i-14:0); PG(i-14:0/i-14:0); PGP(i-14:0/i-14:0); Phosphate; Pyrophosphate; Water

References:
PMID 16678169, PMID 21173190, PMID 22409430, PMID 18238778, PMID 16460752, PMID 24549054, PMID 7772607, PMID 14702039, PMID 17974005